# Cardiolipin Biosynthesis CL(20:2(11Z,14Z)/16:1(9Z)/20:3(11Z,14Z,17Z)/22:5(4Z,7Z,10Z,13Z,16Z)) (SMP0220929)

Organism: Homo sapiens
Category: Metabolite Pathway / Metabolic

## Reactions among these elements
1. Dihydroxyacetone phosphate + NADH => Glycerol 3-phosphate + NAD; catalysed by Glycerol-3-phosphate dehydrogenase [NAD(+)], cytoplasmic (GPD1)
2. Eicosadienoyl-CoA + Glycerol 3-phosphate => Coenzyme A + LysoPA(20:2(11Z,14Z)/0:0); catalysed by Glycerol-3-phosphate acyltransferase (GPAM)

## Proteins
Glycerol-3-phosphate dehydrogenase [NAD(+)], cytoplasmic (GPD1, P21695); 1-Acyl-sn-glycerol-3-phosphate acyltransferase epsilon (AGPAT5, Q9NUQ2); Phosphatidate cytidylyltransferase 2 (CDS2, O95674); CDP-diacylglycerol--glycerol-3-phosphate 3-phosphatidyltransferase, mitochondrial (PGS1, Q32NB8); Phosphatidylglycerophosphatase and protein-tyrosine phosphatase 1 (PTPMT1, Q8WUK0); Cardiolipin synthase (CRLS1, Q9UJA2); Glycerol-3-phosphate acyltransferase

## Genes in the diagram
GPAM

## Metabolites
Coenzyme A; Cytidine monophosphate; Cytidine triphosphate; Dihydroxyacetone phosphate; Eicosadienoyl-CoA; Glycerol 3-phosphate; Hydrogen Ion; LysoPA(20:2(11Z,14Z)/0:0); NAD; NADH; PA(20:2(11Z,14Z)/16:1(9Z)); Palmitoleyl-CoA; PG(16:0/16:0); Phosphate; Pyrophosphate; Water

## Description
Cardiolipin (CL) is an important component of the inner mitochondrial membrane where it constitutes about 20% of the total lipid composition. It is essential for the optimal function of numerous enzymes that are involved in mitochondrial energy metabolism (Wikipedia). Cardiolipin biosynthesis occurs mainly in the mitochondria, but there also exists an alternative synthesis route for CDP-diacylglycerol that takes place in the endoplasmic reticulum. This second route may supplement this pathway. All membrane-localized enzymes are coloured dark green in the image. First, dihydroxyacetone phosphate (or glycerone phosphate) from glycolysis is used by the cytosolic enzyme glycerol-3-phosphate dehydrogenase [NAD(+)] to synthesize sn-glycerol 3-phosphate. Second, the mitochondrial outer membrane enzyme glycerol-3-phosphate acyltransferase esterifies an acyl-group to the sn-1 position of sn-glycerol 3-phosphate to form 1-acyl-sn-glycerol 3-phosphate (lysophosphatidic acid or LPA). Third, the enzyme 1-acyl-sn-glycerol-3-phosphate acyltransferase converts LPA into phosphatidic acid (PA or 1,2-diacyl-sn-glycerol 3-phosphate) by esterifying an acyl-group to the sn-2 position of the glycerol backbone. PA is then transferred to the inner mitochondrial membrane to continue cardiolipin synthesis. Fourth, magnesium-dependent phosphatidate cytidylyltransferase catalyzes the conversion of PA into CDP-diacylglycerol. Fifth, CDP-diacylglycerol--glycerol-3-phosphate 3-phosphatidyltransferase synthesizes phosphatidylglycerophosphate (PGP). Sixth, phosphatidylglycerophosphatase and protein-tyrosine phosphatase dephosphorylates PGP to form phosphatidylglycerol (PG). Last, cardiolipin synthase catalyzes the synthesis of cardiolipin by transferring a phosphatidyl group from a second CDP-diacylglycerol to PG. It requires a divalent metal cation cofactor.

## References
PMID 16678169, PMID 21173190, PMID 22409430, PMID 16460752, PMID 24549054, PMID 7772607, PMID 14702039, PMID 17974005